One subsystem of Clostridium difficile CD196 (MrKort/sbml-glpk_converter), a genome-scale metabolic model of Clostridioides difficile CD196: 12 reactions and 12 genes.

- N-acetylneuraminate => pyruvate + N-acetyl-D-mannosamine in the cytosol. N-Acetylneuraminate lyase (EC 4.1.3.3), encoded by 645462.11.peg.2226.
- ATP + N-acetyl-D-mannosamine => H+ + ADP + N-acetyl-D-mannosamine 6-phosphate(2-) in the cytosol. N-acetyl-D-mannosamine kinase (EC 2.7.1.60), encoded by 645462.11.peg.2222.
- N-acetyl-D-mannosamine 6-phosphate(2-) <=> N-acetyl-D-glucosamine 6-phosphate(2-) in the cytosol. N-acetylmannosamine 6-phosphate epimerase (EC 5.1.3.9), encoded by 645462.11.peg.2227.
- H2O + N-acetyl-D-glucosamine 6-phosphate(2-) => acetate + D-Glucosamine 6-phosphate in the cytosol. N-acetylglucosamine-6-phosphate deacetylase (EC 3.5.1.25), encoded by 645462.11.peg.934 or 645462.11.peg.3436.
- H2O + D-Glucosamine 6-phosphate => Ammonium + D-Fructose 6-phosphate in the cytosol. glucosamine-6-phosphate deaminase (EC 3.5.99.6), encoded by 645462.11.peg.935.
- L-glutamine + D-Fructose 6-phosphate => L-glutamate(1-) + D-Glucosamine 6-phosphate in the cytosol. glutamine-fructose-6-phosphate transaminase (EC 2.6.1.16), encoded by 645462.11.peg.135 or 645462.11.peg.3290.
- H2O + UDP-N-acetyl-alpha-D-glucosamine(2-) <=> H+ + N-acetyl-D-mannosamine + UDP in the cytosol. UDP-N-acetyl-D-glucosamine 2-epimerase (Hydrolysis) (EC 5.1.3.14), encoded by 645462.11.peg.959.
- H+ + UTP + N-Acetyl-D-glucosamine 1-phosphate => Diphosphate + UDP-N-acetyl-alpha-D-glucosamine(2-) in the cytosol. UDP-N-acetylglucosamine diphosphorylase (EC 2.7.7.23), encoded by 645462.11.peg.3520.
- UDP-N-acetyl-alpha-D-glucosamine(2-) <=> UDP-N-acetyl-D-mannosamine in the cytosol. UDP-N-acetylglucosamine 2-epimerase (EC 5.1.3.14), encoded by 645462.11.peg.959.
- Undecaprenyl diphospho N-acetyl-glucosamine + UDP-N-acetyl-D-mannosamine <=> H+ + UDP + N-Acetyl-beta-D-mannosaminyl-1,4-N-acetyl-D- glucosaminyldiphosphoundecaprenol in the cytosol. beta-1,4-N-acetylmannosaminyltransferase (EC 2.4.1.187), no gene assigned.
- UDP-N-acetyl-alpha-D-glucosamine(2-) <=> UDP-N-acetyl-D-galactosamine(2-) in the cytosol. UDP-N-acetylglucosamine 4-epimerase (EC 5.1.3.7), encoded by 645462.11.peg.2711.
- UDP-N-acetyl-alpha-D-glucosamine(2-) + Phosphoenolpyruvate <=> phosphate + UDP-N-acetyl-3-O-(1-carboxyvinyl)-D-glucosamine in the cytosol. UDP-N-acetylglucosamine 1-carboxyvinyltransferase (EC 2.5.1.7), encoded by 645462.11.peg.138.

Subsystem: Aminosugar metabolism